One subsystem of output_pathwaytools_ec042 (PaulineGHG/aucomana), a genome-scale metabolic model of an organism or community that the file does not name: 4 reactions and 8 genes.

- L-alanine <-> D-alanine in the cytosol. alanine racemase, catabolic, encoded by (EC042_4421) or (EC042_1239) or (EC042_1790).
- L-aspartate + 2-oxoglutarate <-> oxaloacetate + L-glutamate in the cytosol. aspartate aminotransferase, encoded by EC042_1019.
- (S)-malate + NAD+ <-> oxaloacetate + NADH + H+ in the cytosol. NAD-dependent malic enzyme, encoded by (EC042_3521) or (EC042_1612).
- phosphoenolpyruvate + ADP + H+ -> pyruvate + ATP in the cytosol. pyruvate kinase I, encoded by (EC042_2021) or (EC042_1843).

Genes: EC042_4421, EC042_1239, EC042_1790, EC042_1019, EC042_3521, EC042_1612, EC042_2021, EC042_1843

Subsystem: anaerobic energy metabolism (invertebrates, cytosol)